A KEGG organism pathway
Organism: Coxiella burnetii CbuK_Q154 (Prokaryotes > Bacteria > other Gammaproteobacteria > Coxiella)
Genes are placed on KEGG's reference pathway by orthology. The organism may not use every step.

## Reactions
3-Methyl-2-oxobutanoic acid => L-Valine. L-Valine + 2-Oxoglutarate <=> 3-Methyl-2-oxobutanoic acid + L-Glutamate (R01214, EC 2.6.1.42). Catalysed by branched-chain amino acid aminotransferase: CbuK_1649.
(S)-3-Methyl-2-oxopentanoic acid => L-Isoleucine. L-Isoleucine + 2-Oxoglutarate <=> (S)-3-Methyl-2-oxopentanoic acid + L-Glutamate (R02199, EC 2.6.1.42). Catalysed by branched-chain amino acid aminotransferase: CbuK_1649.
3-Methyl-2-oxobutanoic acid => L-Valine. L-Valine + H2O + NAD+ <=> 3-Methyl-2-oxobutanoic acid + Ammonia + NADH + H+ (R01434, EC 1.4.1.9). Catalysed by leucine dehydrogenase: CbuK_1615.
(S)-3-Methyl-2-oxopentanoic acid => L-Isoleucine. L-Isoleucine + NAD+ + H2O <=> (S)-3-Methyl-2-oxopentanoic acid + Ammonia + NADH + H+ (R02196, EC 1.4.1.9). Catalysed by leucine dehydrogenase: CbuK_1615.
L-Leucine <=> 4-Methyl-2-oxopentanoate. L-Leucine + H2O + NAD+ <=> 4-Methyl-2-oxopentanoate + Ammonia + NADH + H+ (R01088, EC 1.4.1.9). Catalysed by leucine dehydrogenase: CbuK_1615.
L-Leucine <=> 4-Methyl-2-oxopentanoate. L-Leucine + 2-Oxoglutarate <=> 4-Methyl-2-oxopentanoate + L-Glutamate (R01090, EC 2.6.1.42). Catalysed by branched-chain amino acid aminotransferase: CbuK_1649.

The pathway described above: Valine, leucine and isoleucine biosynthesis - Coxiella burnetii CbuK_Q154
KEGG pathway cbc00290
Class: Metabolism > Amino acid metabolism
